One subsystem of LPlantarum (Anna-cell/mimeco), a genome-scale metabolic model of an organism or community that the file does not name: 3 reactions and 5 genes.

1. L-Tryptophan:2-oxoglutarate aminotransferase, EC 2.6.1.1, 2.6.1.57, 2.6.1.27
   2-Oxoglutarate + L-Tryptophan <=> L-Glutamate + Indolepyruvate  (cytosol)
   Genes: WP_003642620.1 or WP_003643296.1 or WP_016511714.1 or WP_025015639.1

2. 5-Hydroxy-L-tryptophan:2-oxoglutarate aminotransferase, EC 2.6.1.1, 2.6.1.57, 2.6.1.27
   2-Oxoglutarate + 5-Hydroxy-L-tryptophan <=> L-Glutamate + 5-Hydroxyindolepyruvate  (cytosol)
   Genes: WP_003642620.1 or WP_003643296.1 or WP_016511714.1 or WP_025015639.1

3. 4-hydroxyphenylacetate carboxy-lyase, EC 4.1.1.83
   H+ + 4-Hydroxyphenylacetate => CO2 + p-Cresol  (cytosol)
   Genes: WP_080241801.1

Genes: WP_003642620.1, WP_003643296.1, WP_016511714.1, WP_025015639.1, WP_080241801.1

Subsystem: L-tyrosine degradation IV (to 4-methylphenol)